ecHuman-basic (HanhanXioyoge/ECOMAP): Reactions with no subsystem (part 3 of 42)
Organism: Homo sapiens
8150 reactions and 2328 genes.

147. 4alpha-methylzymosterol:NADP+ 3-oxidoreductase (reversible) (MAR01500_REV), EC 1.1.1.270
   4alpha-methylzymosterol + NADPH => 3-keto-4-methylzymosterol + 3 H+ + NADP+  (cytosol)
   Genes: HSD17B7

148. MAR01502, EC 1.14.13.72
   4alpha-methylzymosterol + H+ + NADPH + O2 => 4alpha-hydroxymethyl-5alpha-cholesta-8,24-dien-3beta-ol + H2O + NADP+  (cytosol)
   Genes: MSMO1 or FAXDC2

149. MAR01503, EC 1.14.13.72
   4alpha-hydroxymethyl-5alpha-cholesta-8,24-dien-3beta-ol + H+ + NADPH + O2 => 4alpha-formyl-5alpha-cholesta-8,24-dien-3beta-ol + 2 H2O + NADP+  (cytosol)
   Genes: MSMO1 or FAXDC2

150. MAR01504, EC 1.14.13.72
   4alpha-formyl-5alpha-cholesta-8,24-dien-3beta-ol + H+ + NADPH + O2 => 4alpha-carboxy-5alpha-cholesta-8,24-dien-3beta-ol + H2O + NADP+  (cytosol)
   Genes: MSMO1 or FAXDC2

151. MAR01505, EC 1.1.1.170
   4alpha-carboxy-5alpha-cholesta-8,24-dien-3beta-ol + NADP+ => 5alpha-cholesta-8,24-dien-3-one + CO2 + H+ + NADPH  (cytosol)
   Genes: NSDHL

152. MAR01509, EC 1.1.1.270
   5alpha-cholesta-8,24-dien-3-one + H+ + NADPH => NADP+ + zymosterol  (cytosol)
   Genes: HSD17B7

153. delta8,24-Cholestadien-3beta-ol delta7-delta8-isomerase (MAR01512), EC 5.3.3.5
   zymosterol => 5alpha-cholesta-7,24-dien-3beta-ol  (cytosol)
   Genes: EBP

154. MAR01516, EC 1.14.21.6
   5alpha-cholesta-7,24-dien-3beta-ol + H+ + NADPH + O2 => 7-dehydrodesmosterol + 2 H2O + NADP+  (cytosol)
   Genes: SC5D

155. MAR01519, EC 1.3.1.21
   7-dehydrodesmosterol + H+ + NADPH => desmosterol + NADP+  (cytosol)
   Genes: DHCR7

156. cholesterol:NADP+ Delta24-oxidoreductase (MAR01526), EC 1.3.1.72
   desmosterol + H+ + NADPH => cholesterol + NADP+  (cytosol)
   Genes: DHCR24

157. Phosphatidylcholine:sterol O-acyltransferase (MAR00634), EC 2.3.1.43
   cholesterol + PC-LD pool => 2-lysolecithin pool + cholesterol-ester pool  (cytosol)
   Genes: LCAT

158. Acyl-CoA:1-acyl-sn-glycero-3-phosphocholine O-acyltransferase (MAR00632), EC 2.3.1.23
   2-lysolecithin pool + acyl-CoA pool => CoA + PC-LD pool  (cytosol)
   Genes: LPCAT2 or LPCAT3 or LPCAT1 or LPCAT4

159. phosphatidylcholine phosphatidohydrolase (MAR00629), EC 3.1.4.4
   H2O + PC-LD pool => choline + H+ + phosphatidate-LD-PC pool  (cytosol)
   Genes: PLD1 or PLD2 or PLD6

160. MAR04696, EC 1.1.99.1
   choline + NAD+ => betaine_aldehyde + H+ + NADH  (cytosol)
   Genes: CHDH

161. p-cumic alcohol:NAD+ oxidoreductase (MAR04697), EC 1.2.1.8
   betaine_aldehyde + H2O + NAD+ => betaine + 2 H+ + NADH  (cytosol)
   Genes: ALDH7A1

162. Trimethylaminoacetate:L-homosysteine S-methyltransferase (MAR04699), EC 2.1.1.5
   betaine + homocysteine => dimethylglycine + methionine  (cytosol)
   Genes: BHMT2 or BHMT

163. N,N-dimethylglycine,5,6,7,8-tetrahydrofolate:electron-transferflavoprotein oxidoreductase (demethylating,5,10-methylenetetrahydrofolate-forming) (reversible) (MAR04700_REV), EC 1.5.8.4
   dimethylglycine + H2O + NADP+ => formaldehyde + H+ + NADPH + sarcosine  (cytosol)
   Genes: PDPR or DMGDH

164. S-(hydroxymethyl)glutathione formaldehyde-lyase (glutathione-forming) (MAR03935), EC 4.4.1.22
   formaldehyde + GSH => hydroxymethylglutathione  (cytosol)
   Genes: HMGCL

165. S-(hydroxymethyl)glutathione dehydrogenase (reversible) (MAR03933_REV), EC 1.1.1.284
   hydroxymethylglutathione + NAD+ => formylglutathione + H+ + NADH  (cytosol)
   Genes: ADH5

166. S-(hydroxymethyl)glutathione dehydrogenase (MAR03933), EC 1.1.1.284
   formylglutathione + H+ + NADH => hydroxymethylglutathione + NAD+  (cytosol)
   Genes: ADH5

167. S-(hydroxymethyl)glutathione formaldehyde-lyase (glutathione-forming) (reversible) (MAR03935_REV), EC 4.4.1.22
   hydroxymethylglutathione => formaldehyde + GSH  (cytosol)
   Genes: HMGCL

168. MAR03972
   formaldehyde + THF => 5,10-methylene-THF + H2O  (cytosol)

169. 5,10-Methylenetetrahydrofolate:glycine hydroxymethyltransferase (reversible) (MAR03845_REV), EC 2.1.2.1
   5,10-methylene-THF + glycine + H2O => serine + THF  (cytosol)
   Genes: SHMT1

170. Palmitoyl-CoA:L-serine C-palmitoyltransferase (decarboxylating) (MAR00738), EC 2.3.1.50
   H+ + palmitoyl-CoA + serine => 3-dehydrosphinganine + CO2 + CoA  (cytosol)
   Genes: SPTLC1 and SPTLC2 and SPTLC3

171. Sphinganine:NADP+ 3-oxidoreductase (MAR00741), EC 1.1.1.102
   3-dehydrosphinganine + H+ + NADPH => NADP+ + sphinganine  (cytosol)
   Genes: KDSR

172. ATP:sphinganine 1-phosphotransferase (MAR00744), EC 2.7.1.91
   ATP + sphinganine => ADP + H+ + sphinganine-1-phosphate  (cytosol)
   Genes: SPHK2 or DBP or SPHK1

173. 3-sn-phosphatidate phosphohydrolase (MAR00746), EC 3.1.3.4
   H2O + sphinganine-1-phosphate => Pi + sphinganine  (cytosol)
   Genes: PLPP1 or LPIN2 or LPIN3 or LPIN1 or PLPP2 or PLPP3

174. MAR00750, EC 2.3.1.24
   sphinganine + acyl-CoA pool => CoA + dihydroceramide pool + H+  (cytosol)
   Genes: CERS4 or CERS5 or CERS2 or CERS3 or CERS6 or CERS1

175. dihydroceramide,ferrocytochrome b5:oxygen oxidoreductase (C4-hydroxylating) (MAR00715), EC 1.14.-.-
   dihydroceramide pool + H+ + NADPH + O2 => H2O + NADP+ + phytoceramide pool  (cytosol)
   Genes: DEGS1 or DEGS2

176. Phytoceramide amidohydrolase (MAR00716), EC 3.5.1.23
   H2O + phytoceramide pool => phytosphingosine + fatty acid pool  (cytosol)
   Genes: ACER3 or ASAH1 or ACER1 or ACER2 or ASAH2

177. Sphingosine Kinase 1 (MAR12081)
   ATP + phytosphingosine => ADP + H+ + Phytosphingosine-1-Phosphate  (cytosol)
   Genes: SPHK1

178. Sphingosine-1-Phosphate Lyase 1 (Phytosphingosine-1-Phosphate, Cytosol) (MAR12111)
   Phytosphingosine-1-Phosphate => ethanolamine-phosphate + 2-Hydroxyhexadecanal  (cytosol)

179. Phosphoethanolamine phosphohydrolase (MAR00649), EC 3.1.3.75
   ethanolamine-phosphate + H2O => ethanolamine + Pi  (cytosol)
   Genes: PHOSPHO1

180. ATP:ethanolamine O-phosphotransferase (MAR00648), EC 2.7.1.82
   ATP + ethanolamine => ADP + ethanolamine-phosphate + H+  (cytosol)
   Genes: CHKB or CHKA or ETNK1 or ETNK2

181. CTP:ethanolamine-phosphate cytidylyltransferase (MAR00651), EC 2.7.7.14
   CTP + ethanolamine-phosphate + H+ => CDP-ethanolamine + PPi  (cytosol)
   Genes: PCYT2

182. CDPethanolamine:1,2-diacylglycerol ethanolaminephosphotransferase (MAR00615), EC 2.7.8.1
   1,2-diacylglycerol-LD-PS pool + CDP-ethanolamine => CMP + H+ + PE-PS-LD pool  (cytosol)
   Genes: CEPT1 or SELENOI

183. Phsophatidyl-L-serine carboxy-lyase (MAR00616), EC 4.1.1.65
   CO2 + PE-PS-LD pool => H+ + PS-LD pool  (cytosol)
   Genes: PISD

184. Phsophatidyl-L-serine carboxy-lyase (MAR00627), EC 4.1.1.65
   H+ + PS-LD pool => CO2 + PE-LD pool  (cytosol)
   Genes: PISD

185. phosphatidylethanolamine phosphatidohydrolase (MAR00642), EC 3.1.4.4
   H2O + PE-LD pool => ethanolamine + H+ + phosphatidate-LD-PE pool  (cytosol)
   Genes: PLD1 or PLD2

186. fatty acylamide amidohydrolase (MAR01346), EC 3.5.1.99
   arachidonate + ethanolamine => anandamide + H2O  (cytosol)
   Genes: FAAH

187. (reversible) (MAR06693_REV)
   H+ + N-retinylidene-N-retinylethanolamine + phosphatidate-LD-PE pool => A2PE + H2O  (cytosol)

188. (reversible) (MAR06692_REV)
   A2PE + FADH2 => A2PE-H2 + FAD  (cytosol)

189. MAR06691
   A2PE-H2 + H2O => APE + H+ + retinal  (cytosol)

190. MAR06690
   APE + H+ + H2O => PE-LD pool + retinal  (cytosol)

191. phosphatidylethanolamine 2-acylhydrolase (MAR00643), EC 3.1.1.4
   H2O + PE-LD pool => 1-acyl-PE pool + H+ + fatty acid pool  (cytosol)
   Genes: PLA2G10 or PLA2G3 or PLA2G4C or PLA2G4A or PLA2G2D or PLA2G12A or PLA2G5 or PLA2G2F or PLA2G4D or PLB1 or PLA2G4F or PLA2G1B or PLAAT3 or PLA2G6 or PLA2G4E or PLA2G2A or PLA2G2E or PLA2G4B

192. Acyl-CoA:1-acyl-sn-glycero-3-phosphoethanolamine O-acyltransferase (MAR00644), EC 2.3.1.23
   1-acyl-PE pool + acyl-CoA pool => CoA + PE-LD pool  (cytosol)
   Genes: LPCAT2 or LPCAT3 or LPCAT1 or LPCAT4

193. S-adenosyl-L-methionine:phosphatidylethanolamine N-methyltransferase (MAR00653), EC 2.1.1.17
   PE-LD pool + SAM => H+ + PE-NME-LD pool + SAH  (cytosol)
   Genes: PEMT

194. S-adenosyl-L-methionine:phosphatidyl-N-methylethanolamine N-methyltransferase (MAR00654), EC 2.1.1.17
   PE-NME-LD pool + SAM => H+ + PPE-NME2-LD pool + SAH  (cytosol)
   Genes: PEMT

195. S-adenosyl-L-methionine:phosphatidyl-N-dimethylethanolamine N-methyltransferase (MAR00657), EC 2.1.1.17
   PPE-NME2-LD pool + SAM => H+ + PC-LD pool + SAH  (cytosol)
   Genes: PEMT

196. phosphatidylcholine 2-acylhydrolase (MAR00630), EC 3.1.1.4
   H2O + PC-LD pool => 2-lysolecithin pool + H+ + fatty acid pool  (cytosol)
   Genes: PLA2G10 or PLA2G3 or PLA2G4C or PLA2G4A or PLA2G2D or PLA2G12A or PLA2G5 or PLA2G2F or PLA2G4D or PLB1 or PLA2G4F or PLA2G1B or PLAAT3 or PLA2G6 or PLA2G4E or PLA2G2A or PLA2G2E or PLA2G4B

197. 1-Acyl-sn-glycero-3-phosphocholine acylhydrolase (MAR00633), EC 3.1.1.5
   2-lysolecithin pool + H2O => H+ + sn-glycerol-3-PC + fatty acid pool  (cytosol)
   Genes: LYPLA2 or PNPLA6 or PLA2G15 or PLA2G4A or LYPLA1 or PNPLA7 or PNPLA8 or PLB1 or ASPG or CLCF1

198. sn-Glycero-3-phosphocholine glycerophosphohydrolase (MAR00635), EC 3.1.4.2
   H2O + sn-glycerol-3-PC => choline + H+ + sn-glycerol-3-phosphate  (cytosol)
   Genes: GPCPD1

199. MAR00487, EC 2.3.1.15
   sn-glycerol-3-phosphate + tridecanoyl-CoA => 1-acylglycerol-3P-tridec + CoA  (cytosol)
   Genes: GPAM or GPAT3 or GPAT4 or GPAT2

200. MAR00489, EC 2.3.1.15
   (9E)-tetradecenoyl-CoA + sn-glycerol-3-phosphate => 1-acylglycerol-3P-9-tetrade + CoA  (cytosol)
   Genes: GPAM or GPAT3 or GPAT4 or GPAT2

201. MAR00490, EC 2.3.1.15
   (7Z)-tetradecenoyl-CoA + sn-glycerol-3-phosphate => 1-acylglycerol-3P-7-tetrade + CoA  (cytosol)
   Genes: GPAM or GPAT3 or GPAT4 or GPAT2

202. MAR00491, EC 2.3.1.15
   5-tetradecenoyl-CoA + sn-glycerol-3-phosphate => 1-acylglycerol-3P-5-tetrade + CoA  (cytosol)
   Genes: GPAM or GPAT3 or GPAT4 or GPAT2

203. MAR00492, EC 2.3.1.15
   pentadecanoyl-CoA + sn-glycerol-3-phosphate => 1-acylglycerol-3P-pentade + CoA  (cytosol)
   Genes: GPAM or GPAT3 or GPAT4 or GPAT2

204. MAR00493, EC 2.3.1.15
   palmitoyl-CoA + sn-glycerol-3-phosphate => 1-acylglycerol-3P-palm + CoA  (cytosol)
   Genes: GPAM or GPAT3 or GPAT4 or GPAT2

205. MAR00495, EC 2.3.1.15
   7-hexadecenoyl-CoA + sn-glycerol-3-phosphate => 1-acylglycerol-3P-7-hexade + CoA  (cytosol)
   Genes: GPAM or GPAT3 or GPAT4 or GPAT2

206. MAR00496, EC 2.3.1.15
   heptadecanoyl-CoA + sn-glycerol-3-phosphate => 1-acylglycerol-3P-heptade + CoA  (cytosol)
   Genes: GPAM or GPAT3 or GPAT4 or GPAT2

207. MAR00497, EC 2.3.1.15
   (10Z)-heptadecenoyl-CoA + sn-glycerol-3-phosphate => 1-acylglycerol-3P-10-heptade + CoA  (cytosol)
   Genes: GPAM or GPAT3 or GPAT4 or GPAT2

208. MAR00498, EC 2.3.1.15
   9-heptadecenoyl-CoA + sn-glycerol-3-phosphate => 1-acylglycerol-3P-9-heptade + CoA  (cytosol)
   Genes: GPAM or GPAT3 or GPAT4 or GPAT2

209. MAR00499, EC 2.3.1.15
   sn-glycerol-3-phosphate + stearoyl-CoA => 1-acylglycerol-3P-stea + CoA  (cytosol)
   Genes: GPAM or GPAT3 or GPAT4 or GPAT2

210. MAR00500, EC 2.3.1.15
   (13Z)-octadecenoyl-CoA + sn-glycerol-3-phosphate => 1-acylglycerol-3P-13-octade + CoA  (cytosol)
   Genes: GPAM or GPAT3 or GPAT4 or GPAT2

211. MAR00501, EC 2.3.1.15
   cis-vaccenoyl-CoA + sn-glycerol-3-phosphate => 1-acylglycerol-3P-cis-vac + CoA  (cytosol)
   Genes: GPAM or GPAT3 or GPAT4 or GPAT2

212. MAR00502, EC 2.3.1.15
   oleoyl-CoA + sn-glycerol-3-phosphate => 1-acylglycerol-3P-ol + CoA  (cytosol)
   Genes: GPAM or GPAT3 or GPAT4 or GPAT2

213. MAR00503, EC 2.3.1.15
   (9E)-octadecenoyl-CoA + sn-glycerol-3-phosphate => 1-acylglycerol-3P-9-octade + CoA  (cytosol)
   Genes: GPAM or GPAT3 or GPAT4 or GPAT2

214. MAR00504, EC 2.3.1.15
   (7Z)-octadecenoyl-CoA + sn-glycerol-3-phosphate => 1-acylglycerol-3P-7-octade + CoA  (cytosol)
   Genes: GPAM or GPAT3 or GPAT4 or GPAT2

215. MAR00506, EC 2.3.1.15
   nonadecanoyl-CoA + sn-glycerol-3-phosphate => 1-acylglycerol-3P-nanode + CoA  (cytosol)
   Genes: GPAM or GPAT3 or GPAT4 or GPAT2

216. MAR00507, EC 2.3.1.15
   eicosanoyl-CoA + sn-glycerol-3-phosphate => 1-acylglycerol-3P-eico + CoA  (cytosol)
   Genes: GPAM or GPAT3 or GPAT4 or GPAT2

217. MAR00508, EC 2.3.1.15
   (13Z)-eicosenoyl-CoA + sn-glycerol-3-phosphate => 1-acylglycerol-3P-13-eicose + CoA  (cytosol)
   Genes: GPAM or GPAT3 or GPAT4 or GPAT2

218. MAR00509, EC 2.3.1.15
   (11Z)-eicosenoyl-CoA + sn-glycerol-3-phosphate => 1-acylglycerol-3P-11-eico + CoA  (cytosol)
   Genes: GPAM or GPAT3 or GPAT4 or GPAT2

219. MAR00510, EC 2.3.1.15
   9-eicosenoyl-CoA + sn-glycerol-3-phosphate => 1-acylglycerol-3P-9-eicose + CoA  (cytosol)
   Genes: GPAM or GPAT3 or GPAT4 or GPAT2

220. MAR00513, EC 2.3.1.15
   heneicosanoyl-CoA + sn-glycerol-3-phosphate => 1-acylglycerol-3P-heneico + CoA  (cytosol)
   Genes: GPAM or GPAT3 or GPAT4 or GPAT2

221. MAR00514, EC 2.3.1.15
   docosanoyl-CoA + sn-glycerol-3-phosphate => 1-acylglycerol-3P-docosa + CoA  (cytosol)
   Genes: GPAM or GPAT3 or GPAT4 or GPAT2

222. MAR00515, EC 2.3.1.15
   (13Z)-docosenoyl-CoA + sn-glycerol-3-phosphate => 1-acylglycerol-3P-13-docose + CoA  (cytosol)
   Genes: GPAM or GPAT3 or GPAT4 or GPAT2

223. MAR00516, EC 2.3.1.15
   (11Z)-docosenoyl-CoA + sn-glycerol-3-phosphate => 1-acylglycerol-3P-11-docose + CoA  (cytosol)
   Genes: GPAM or GPAT3 or GPAT4 or GPAT2

224. MAR00517, EC 2.3.1.15
   sn-glycerol-3-phosphate + tricosanoyl-CoA => 1-acylglycerol-3P-trico + CoA  (cytosol)
   Genes: GPAM or GPAT3 or GPAT4 or GPAT2

225. MAR00518, EC 2.3.1.15
   sn-glycerol-3-phosphate + tetracosanoyl-CoA => 1-acylglycerol-3P-tetraco + CoA  (cytosol)
   Genes: GPAM or GPAT3 or GPAT4 or GPAT2

226. MAR00519, EC 2.3.1.15
   (15Z)-tetracosenoyl-CoA + sn-glycerol-3-phosphate => 1-acylglycerol-3P-15-tetra + CoA  (cytosol)
   Genes: GPAM or GPAT3 or GPAT4 or GPAT2

227. MAR00520, EC 2.3.1.15
   hexacosanoyl-CoA + sn-glycerol-3-phosphate => 1-acylglycerol-3P-hexacosa + CoA  (cytosol)
   Genes: GPAM or GPAT3 or GPAT4 or GPAT2

228. MAR00521, EC 2.3.1.15
   hexacosenoyl-CoA + sn-glycerol-3-phosphate => 1-acylglycerol-3P-hexecose + CoA  (cytosol)
   Genes: GPAM or GPAT3 or GPAT4 or GPAT2

229. MAR00522, EC 2.3.1.15
   linolenoyl-CoA + sn-glycerol-3-phosphate => 1-acylglycerol-3P-linolen + CoA  (cytosol)
   Genes: GPAM or GPAT3 or GPAT4 or GPAT2

230. MAR00523, EC 2.3.1.15
   (6Z,9Z,12Z,15Z)-octadecatetraenoyl-CoA + sn-glycerol-3-phosphate => 1-acylglycerol-3P-6,9,12,15-octa + CoA  (cytosol)
   Genes: GPAM or GPAT3 or GPAT4 or GPAT2

231. MAR00524, EC 2.3.1.15
   (8Z,11Z,14Z,17Z)-eicosatetraenoyl-CoA + sn-glycerol-3-phosphate => 1-acylglycerol-3P-8,11,14,17-eico + CoA  (cytosol)
   Genes: GPAM or GPAT3 or GPAT4 or GPAT2

232. MAR00525, EC 2.3.1.15
   (5Z,8Z,11Z,14Z,17Z)-eicosapentaenoyl-CoA + sn-glycerol-3-phosphate => 1-acylglycerol-3P-5,8,11,14,17-eico + CoA  (cytosol)
   Genes: GPAM or GPAT3 or GPAT4 or GPAT2

233. MAR00526, EC 2.3.1.15
   (7Z,10Z,13Z,16Z,19Z)-docosapentaenoyl-CoA + sn-glycerol-3-phosphate => 1-acylglycerol-3P-7,10,13,16,19-docosa + CoA  (cytosol)
   Genes: GPAM or GPAT3 or GPAT4 or GPAT2

234. MAR00527, EC 2.3.1.15
   (9Z,12Z,15Z,18Z,21Z)-tetracosapentaenoyl-CoA + sn-glycerol-3-phosphate => 1-acylglycerol-3P-9,12,15,18,21-tetra + CoA  (cytosol)
   Genes: GPAM or GPAT3 or GPAT4 or GPAT2

235. MAR00528, EC 2.3.1.15
   (6Z,9Z,12Z,15Z,18Z,21Z)-tetracosahexaenoyl-CoA + sn-glycerol-3-phosphate => 1-acylglycerol-3P-6,9,12,15,18,21-tetra + CoA  (cytosol)
   Genes: GPAM or GPAT3 or GPAT4 or GPAT2

236. MAR00529, EC 2.3.1.15
   (4Z,7Z,10Z,13Z,16Z,19Z)-docosahexaenoyl-CoA + sn-glycerol-3-phosphate => 1-acylglycerol-3P-4,7,10,13,16,19-doco + CoA  (cytosol)
   Genes: GPAM or GPAT3 or GPAT4 or GPAT2

237. MAR00530, EC 2.3.1.15
   (11Z,14Z,17Z)-eicosatrienoyl-CoA + sn-glycerol-3-phosphate => 1-acylglycerol-3P-11,14,17-eico + CoA  (cytosol)
   Genes: GPAM or GPAT3 or GPAT4 or GPAT2

238. MAR00531, EC 2.3.1.15
   13,16,19-docosatrienoyl-CoA + sn-glycerol-3-phosphate => 1-acylglycerol-3P-13,16,19-doco + CoA  (cytosol)
   Genes: GPAM or GPAT3 or GPAT4 or GPAT2

239. MAR00532, EC 2.3.1.15
   10,13,16,19-docosatetraenoyl-CoA + sn-glycerol-3-phosphate => 1-acylglycerol-3P-10,13,16,19-doco + CoA  (cytosol)
   Genes: GPAM or GPAT3 or GPAT4 or GPAT2

240. MAR00533, EC 2.3.1.15
   12,15,18,21-tetracosatetraenoyl-CoA + sn-glycerol-3-phosphate => 1-acylglycerol-3P-12,15,18,21-tetra + CoA  (cytosol)
   Genes: GPAM or GPAT3 or GPAT4 or GPAT2

241. MAR00534, EC 2.3.1.15
   linoleoyl-CoA + sn-glycerol-3-phosphate => 1-acylglycerol-3P-lin + CoA  (cytosol)
   Genes: GPAM or GPAT3 or GPAT4 or GPAT2

242. MAR00535, EC 2.3.1.15
   gamma-linolenoyl-CoA + sn-glycerol-3-phosphate => 1-acylglycerol-3P-gamma-lin + CoA  (cytosol)
   Genes: GPAM or GPAT3 or GPAT4 or GPAT2

243. MAR00536, EC 2.3.1.15
   dihomo-gamma-linolenoyl-CoA + sn-glycerol-3-phosphate => 1-acylglycerol-3P-dihomo-gamma + CoA  (cytosol)
   Genes: GPAM or GPAT3 or GPAT4 or GPAT2

244. MAR00537, EC 2.3.1.15
   arachidonyl-CoA + sn-glycerol-3-phosphate => 1-acylglycerol-3P-arach + CoA  (cytosol)
   Genes: GPAM or GPAT3 or GPAT4 or GPAT2

245. MAR00538, EC 2.3.1.15
   (7Z,10Z,13Z,16Z)-docosatetraenoyl-CoA + sn-glycerol-3-phosphate => 1-acylglycerol-3P-7,10,13,16-docosa + CoA  (cytosol)
   Genes: GPAM or GPAT3 or GPAT4 or GPAT2

246. MAR00539, EC 2.3.1.15
   (9Z,12Z,15Z,18Z)-tetracosatetraenoyl-CoA + sn-glycerol-3-phosphate => 1-acylglycerol-3P-9,12,15,18-tetraco + CoA  (cytosol)
   Genes: GPAM or GPAT3 or GPAT4 or GPAT2

247. MAR00540, EC 2.3.1.15
   (6Z,9Z,12Z,15Z,18Z)-tetracosapentaenoyl-CoA + sn-glycerol-3-phosphate => 1-acylglycerol-3P-6,9,12,15,18-tetraco + CoA  (cytosol)
   Genes: GPAM or GPAT3 or GPAT4 or GPAT2

248. MAR00541, EC 2.3.1.15
   (4Z,7Z,10Z,13Z,16Z)-docosapentaenoyl-CoA + sn-glycerol-3-phosphate => 1-acylglycerol-3P-4,7,10,13,16-docosa + CoA  (cytosol)
   Genes: GPAM or GPAT3 or GPAT4 or GPAT2

249. sn-Glycero-3-phosphocholine cholinephosphohydrolase (MAR09805), EC 3.1.4.38
   H2O + sn-glycerol-3-PC => glycerol + H+ + phosphocholine  (cytosol)
   Genes: ENPP6

250. glycerol:NADP+ oxidoreductase (reversible) (MAR00453_REV), EC 1.1.1.1, 1.1.1.2, 1.1.1.21, 1.1.1.72
   glycerol + NADP+ => glyceraldehyde + H+ + NADPH  (cytosol)
   Genes: AKR1B1 or AKR1A1 or ADH6 or ADH1A or ADH7 or ADH1B or ADH5 or AKR1B10 or ADH4 or ADH1C

251. glycerol:NADP+ oxidoreductase (MAR00453), EC 1.1.1.1, 1.1.1.2, 1.1.1.21, 1.1.1.72
   glyceraldehyde + H+ + NADPH => glycerol + NADP+  (cytosol)
   Genes: AKR1B1 or AKR1A1 or ADH6 or ADH1A or ADH7 or ADH1B or ADH5 or AKR1B10 or ADH4 or ADH1C

252. MAR01079, EC 3.5.1.99
   arachidonate + glycerol + 5 H+ => 2 H2O + noladin-ether  (cytosol)
   Genes: FAAH

253. (reversible) (MAR01341_REV), EC 3.1.-.-
   glycerol + H+ + prostaglandin E2 => H2O + prostaglandin-PGE2-glyceryl ester  (cytosol)

254. MAR01341, EC 3.1.-.-
   H2O + prostaglandin-PGE2-glyceryl ester => glycerol + H+ + prostaglandin E2  (cytosol)

255. (reversible) (MAR01342_REV), EC 3.1.-.-
   glycerol + H+ + prostaglandin E2 => H2O + prostaglandin-PGE2-1-glyceryl ester  (cytosol)

256. MAR01342, EC 3.1.-.-
   H2O + prostaglandin-PGE2-1-glyceryl ester => glycerol + H+ + prostaglandin E2  (cytosol)

257. (reversible) (MAR01343_REV), EC 3.1.-.-
   glycerol + H+ + prostaglandin E2 => H2O + prostaglandin-PGE2-3-glyceryl ester  (cytosol)

258. MAR01343, EC 3.1.-.-
   H2O + prostaglandin-PGE2-3-glyceryl ester => glycerol + H+ + prostaglandin E2  (cytosol)

259. (reversible) (MAR01347_REV), EC 3.5.1.99
   arachidonate + glycerol + H+ => 2-arachidonoylglycerol + H2O  (cytosol)
   Genes: FAAH

260. MAR01347, EC 3.5.1.99
   2-arachidonoylglycerol + H2O => arachidonate + glycerol + H+  (cytosol)
   Genes: FAAH

261. Arachidonate:CoA ligase (AMP-forming) (MAR00409), EC 6.2.1.3
   arachidonate + ATP + CoA => AMP + arachidonyl-CoA + PPi  (cytosol)
   Genes: ACSL4 or ACSBG1 or ACSL3 or ACSBG2 or SLC27A2 or ACSL1 or ACSL6 or ACSL5

262. Arachidonyl-CoA hydrolase (MAR00410), EC 3.1.2.2
   arachidonyl-CoA + H2O => arachidonate + CoA + H+  (cytosol)
   Genes: ACOT1 or ACOT7 or BAAT or ACOT13 or THEM4

263. (reversible) (MAR00688_REV)
   0.0005 (10Z)-heptadecenoic acid + 0.0005 (11Z,14Z)-eicosadienoic acid + 0.0005 (11Z,14Z,17Z)-eicosatrienoic acid + 0.0005 (13Z)-eicosenoic acid + 0.0005 (13Z)-octadecenoic acid + 0.0005 (13Z,16Z)-docosadienoic acid + 0.0039 (4Z,7Z,10Z,13Z,16Z)-DPA + 0.0005 (6Z,9Z)-octadecadienoic acid + 0.0005 (6Z,9Z,12Z,15Z,18Z)-TPA + 0.0005 (6Z,9Z,12Z,15Z,18Z,21Z)-THA + 0.0005 (7Z)-octadecenoic acid + 0.0005 (7Z)-tetradecenoic acid + 0.0005 (9E)-tetradecenoic acid + 0.0005 (9Z,12Z,15Z,18Z)-TTA + 0.0005 (9Z,12Z,15Z,18Z,21Z)-TPA + 0.0005 10,13,16,19-docosatetraenoic acid + 0.0005 10,13,16-docosatriynoic acid + 0.0005 12,15,18,21-tetracosatetraenoic acid + 0.0005 13,16,19-docosatrienoic acid + 0.0005 7-palmitoleic acid + 0.0005 8,11-eicosadienoic acid + 0.0005 9-eicosenoic acid + 0.0005 9-heptadecylenic acid + 0.0011 adrenic acid + 0.0709 arachidonate + 0.0005 behenic acid + 0.0005 cerotic acid + 0.0005 cis-cetoleic acid + 0.0005 cis-erucic acid + 0.0005 cis-gondoic acid + 0.0271 cis-vaccenic acid + 0.0252 DHA + 0.0228 dihomo-gamma-linolenate + 0.0056 DPA + 0.0005 eicosanoate + 0.0005 elaidate + 0.0109 EPA + 0.0036 gamma-linolenate + 0.0005 heneicosanoic acid + 0.0005 lauric acid + 0.0005 lignocerate + 0.2479 linoleate + 0.0047 linolenate + 0.0005 margaric acid + 0.0005 mead acid + 0.0054 myristic acid + 0.0005 nervonic acid + 0.0005 nonadecylic acid + 0.1143 oleate + 0.0178 omega-3-arachidonic acid + 0.2781 palmitate + 0.0105 palmitolate + 0.0005 pentadecylic acid + 0.0005 physeteric acid + 0.1271 stearate + 0.0026 stearidonic acid + 0.0005 tricosanoic acid + 0.0005 tridecylic acid + 0.0005 ximenic acid => fatty acid-LD-PC pool (liver tissue)  (cytosol)

264. MAR00688
   fatty acid-LD-PC pool (liver tissue) => 0.0005 (10Z)-heptadecenoic acid + 0.0005 (11Z,14Z)-eicosadienoic acid + 0.0005 (11Z,14Z,17Z)-eicosatrienoic acid + 0.0005 (13Z)-eicosenoic acid + 0.0005 (13Z)-octadecenoic acid + 0.0005 (13Z,16Z)-docosadienoic acid + 0.0039 (4Z,7Z,10Z,13Z,16Z)-DPA + 0.0005 (6Z,9Z)-octadecadienoic acid + 0.0005 (6Z,9Z,12Z,15Z,18Z)-TPA + 0.0005 (6Z,9Z,12Z,15Z,18Z,21Z)-THA + 0.0005 (7Z)-octadecenoic acid + 0.0005 (7Z)-tetradecenoic acid + 0.0005 (9E)-tetradecenoic acid + 0.0005 (9Z,12Z,15Z,18Z)-TTA + 0.0005 (9Z,12Z,15Z,18Z,21Z)-TPA + 0.0005 10,13,16,19-docosatetraenoic acid + 0.0005 10,13,16-docosatriynoic acid + 0.0005 12,15,18,21-tetracosatetraenoic acid + 0.0005 13,16,19-docosatrienoic acid + 0.0005 7-palmitoleic acid + 0.0005 8,11-eicosadienoic acid + 0.0005 9-eicosenoic acid + 0.0005 9-heptadecylenic acid + 0.0011 adrenic acid + 0.0709 arachidonate + 0.0005 behenic acid + 0.0005 cerotic acid + 0.0005 cis-cetoleic acid + 0.0005 cis-erucic acid + 0.0005 cis-gondoic acid + 0.0271 cis-vaccenic acid + 0.0252 DHA + 0.0228 dihomo-gamma-linolenate + 0.0056 DPA + 0.0005 eicosanoate + 0.0005 elaidate + 0.0109 EPA + 0.0036 gamma-linolenate + 0.0005 heneicosanoic acid + 0.0005 lauric acid + 0.0005 lignocerate + 0.2479 linoleate + 0.0047 linolenate + 0.0005 margaric acid + 0.0005 mead acid + 0.0054 myristic acid + 0.0005 nervonic acid + 0.0005 nonadecylic acid + 0.1143 oleate + 0.0178 omega-3-arachidonic acid + 0.2781 palmitate + 0.0105 palmitolate + 0.0005 pentadecylic acid + 0.0005 physeteric acid + 0.1271 stearate + 0.0026 stearidonic acid + 0.0005 tricosanoic acid + 0.0005 tridecylic acid + 0.0005 ximenic acid  (cytosol)

265. MAR00241, EC 6.2.1.3
   (10Z)-heptadecenoic acid + ATP + CoA => (10Z)-heptadecenoyl-CoA + AMP + PPi  (cytosol)
   Genes: ACSL4 or ACSBG1 or ACSL3 or ACSBG2 or SLC27A2 or ACSL1 or ACSL6 or ACSL5

266. (10Z)-heptadecenoyl-CoA hydrolase (MAR00242), EC 3.1.2.2
   (10Z)-heptadecenoyl-CoA + H2O => (10Z)-heptadecenoic acid + CoA + H+  (cytosol)
   Genes: ACOT1 or ACOT7 or BAAT or ACOT13 or THEM4

267. (reversible) (MAR00692_REV)
   0.002 (10Z)-heptadecenoic acid + 0.002 (11Z,14Z)-eicosadienoic acid + 0.002 (11Z,14Z,17Z)-eicosatrienoic acid + 0.002 (13Z)-eicosenoic acid + 0.002 (13Z)-octadecenoic acid + 0.002 (13Z,16Z)-docosadienoic acid + 0.002 (4Z,7Z,10Z,13Z,16Z)-DPA + 0.002 (6Z,9Z)-octadecadienoic acid + 0.002 (6Z,9Z,12Z,15Z,18Z)-TPA + 0.002 (6Z,9Z,12Z,15Z,18Z,21Z)-THA + 0.002 (7Z)-octadecenoic acid + 0.002 (7Z)-tetradecenoic acid + 0.002 (9E)-tetradecenoic acid + 0.002 (9Z,12Z,15Z,18Z)-TTA + 0.002 (9Z,12Z,15Z,18Z,21Z)-TPA + 0.002 10,13,16,19-docosatetraenoic acid + 0.002 10,13,16-docosatriynoic acid + 0.002 12,15,18,21-tetracosatetraenoic acid + 0.002 13,16,19-docosatrienoic acid + 0.002 7-palmitoleic acid + 0.002 8,11-eicosadienoic acid + 0.002 9-eicosenoic acid + 0.002 9-heptadecylenic acid + 0.002 adrenic acid + 0.0136 arachidonate + 0.002 behenic acid + 0.002 cerotic acid + 0.002 cis-cetoleic acid + 0.002 cis-erucic acid + 0.002 cis-gondoic acid + 0.0453 cis-vaccenic acid + 0.003 DHA + 0.002 dihomo-gamma-linolenate + 0.002 DPA + 0.002 eicosanoate + 0.002 elaidate + 0.0068 EPA + 0.002 gamma-linolenate + 0.002 heneicosanoic acid + 0.002 lauric acid + 0.002 lignocerate + 0.025 linoleate + 0.0075 linolenate + 0.002 margaric acid + 0.002 mead acid + 0.011 myristic acid + 0.002 nervonic acid + 0.002 nonadecylic acid + 0.061 oleate + 0.002 omega-3-arachidonic acid + 0.557 palmitate + 0.0358 palmitolate + 0.002 pentadecylic acid + 0.002 physeteric acid + 0.138 stearate + 0.002 stearidonic acid + 0.002 tricosanoic acid + 0.002 tridecylic acid + 0.002 ximenic acid => fatty acid-LD-SM pool (liver tissue)  (cytosol)

268. MAR00692
   fatty acid-LD-SM pool (liver tissue) => 0.002 (10Z)-heptadecenoic acid + 0.002 (11Z,14Z)-eicosadienoic acid + 0.002 (11Z,14Z,17Z)-eicosatrienoic acid + 0.002 (13Z)-eicosenoic acid + 0.002 (13Z)-octadecenoic acid + 0.002 (13Z,16Z)-docosadienoic acid + 0.002 (4Z,7Z,10Z,13Z,16Z)-DPA + 0.002 (6Z,9Z)-octadecadienoic acid + 0.002 (6Z,9Z,12Z,15Z,18Z)-TPA + 0.002 (6Z,9Z,12Z,15Z,18Z,21Z)-THA + 0.002 (7Z)-octadecenoic acid + 0.002 (7Z)-tetradecenoic acid + 0.002 (9E)-tetradecenoic acid + 0.002 (9Z,12Z,15Z,18Z)-TTA + 0.002 (9Z,12Z,15Z,18Z,21Z)-TPA + 0.002 10,13,16,19-docosatetraenoic acid + 0.002 10,13,16-docosatriynoic acid + 0.002 12,15,18,21-tetracosatetraenoic acid + 0.002 13,16,19-docosatrienoic acid + 0.002 7-palmitoleic acid + 0.002 8,11-eicosadienoic acid + 0.002 9-eicosenoic acid + 0.002 9-heptadecylenic acid + 0.002 adrenic acid + 0.0136 arachidonate + 0.002 behenic acid + 0.002 cerotic acid + 0.002 cis-cetoleic acid + 0.002 cis-erucic acid + 0.002 cis-gondoic acid + 0.0453 cis-vaccenic acid + 0.003 DHA + 0.002 dihomo-gamma-linolenate + 0.002 DPA + 0.002 eicosanoate + 0.002 elaidate + 0.0068 EPA + 0.002 gamma-linolenate + 0.002 heneicosanoic acid + 0.002 lauric acid + 0.002 lignocerate + 0.025 linoleate + 0.0075 linolenate + 0.002 margaric acid + 0.002 mead acid + 0.011 myristic acid + 0.002 nervonic acid + 0.002 nonadecylic acid + 0.061 oleate + 0.002 omega-3-arachidonic acid + 0.557 palmitate + 0.0358 palmitolate + 0.002 pentadecylic acid + 0.002 physeteric acid + 0.138 stearate + 0.002 stearidonic acid + 0.002 tricosanoic acid + 0.002 tridecylic acid + 0.002 ximenic acid  (cytosol)

269. Fatty acid pool formation and breakdown (reversible) (MAR10033_REV)
   0.0004 (10Z)-heptadecenoic acid + 0.0004 (11Z,14Z)-eicosadienoic acid + 0.0004 (11Z,14Z,17Z)-eicosatrienoic acid + 0.0004 (13Z)-eicosenoic acid + 0.0004 (13Z)-octadecenoic acid + 0.0004 (13Z,16Z)-docosadienoic acid + 0.0038 (4Z,7Z,10Z,13Z,16Z)-DPA + 0.0004 (6Z,9Z)-octadecadienoic acid + 0.0004 (6Z,9Z,12Z,15Z,18Z)-TPA + 0.0004 (6Z,9Z,12Z,15Z,18Z,21Z)-THA + 0.0004 (7Z)-octadecenoic acid + 0.0004 (7Z)-tetradecenoic acid + 0.0004 (9E)-tetradecenoic acid + 0.0004 (9Z,12Z,15Z,18Z)-TTA + 0.0004 (9Z,12Z,15Z,18Z,21Z)-TPA + 0.0004 10,13,16,19-docosatetraenoic acid + 0.0004 10,13,16-docosatriynoic acid + 0.0004 12,15,18,21-tetracosatetraenoic acid + 0.0004 13,16,19-docosatrienoic acid + 0.0004 7-palmitoleic acid + 0.0004 8,11-eicosadienoic acid + 0.0004 9-eicosenoic acid + 0.0004 9-heptadecylenic acid + 0.0014 adrenic acid + 0.1083 arachidonate + 0.0004 behenic acid + 0.0004 cerotic acid + 0.0004 cis-cetoleic acid + 0.0004 cis-erucic acid + 0.0004 cis-gondoic acid + 0.025 cis-vaccenic acid + 0.0278 DHA + 0.0215 dihomo-gamma-linolenate + 0.0059 DPA + 0.0004 eicosanoate + 0.0004 elaidate + 0.0116 EPA + 0.0029 gamma-linolenate + 0.0004 heneicosanoic acid + 0.0004 lauric acid + 0.0004 lignocerate + 0.1915 linoleate + 0.0084 linolenate + 0.0004 margaric acid + 0.0004 mead acid + 0.0133 myristic acid + 0.0004 nervonic acid + 0.0004 nonadecylic acid + 0.1545 oleate + 0.0115 omega-3-arachidonic acid + 0.222 palmitate + 0.0219 palmitolate + 0.0004 pentadecylic acid + 0.0004 physeteric acid + 0.1498 stearate + 0.0025 stearidonic acid + 0.0004 tricosanoic acid + 0.0004 tridecylic acid + 0.0004 ximenic acid => fatty acid pool  (cytosol)

270. N-acylsphingosine amidohydrolase (reversible) (MAR00753_REV), EC 3.5.1.23
   sphinganine + fatty acid pool => dihydroceramide pool + H2O  (cytosol)
   Genes: ACER3 or ASAH1 or ACER1 or ACER2 or ASAH2

271. N-acylsphingosine amidohydrolase (MAR00753), EC 3.5.1.23
   dihydroceramide pool + H2O => sphinganine + fatty acid pool  (cytosol)
   Genes: ACER3 or ASAH1 or ACER1 or ACER2 or ASAH2

272. MAR07597
   alkyl-glycerone-3-phosphate + 2 H+ + NADPH + fatty acid pool => 2-acyl-1-alkyl-sn-glycero-3-phosphate + H2O + NADP+  (cytosol)

273. 1-Alkyl-2-acyl-sn-glycero-3-phosphate phosphohydrolase (MAR07598), EC 3.1.3.4
   2-acyl-1-alkyl-sn-glycero-3-phosphate + H2O => 1-alkyl-2-acylglycerol + Pi  (cytosol)
   Genes: PLPP1 or LPIN2 or PLPPR2 or PLPPR4 or PLPPR3 or LPIN3 or LPIN1 or PLPP2 or PLPP5 or PLPP3 or PLPP4

274. CDPethanolamine:1-alkyl-2-acylglycerol ethanolaminephosphotransferase (MAR07599), EC 2.7.8.1
   1-alkyl-2-acylglycerol + CDP-ethanolamine => 1-alkyl-2-acylglycerophosphoethanolamine + CMP + H+  (cytosol)
   Genes: CEPT1 or SELENOI

275. plasmanylethanolamine,ferrocytochrome b5:oxygen oxidoreductase (plasmenylethanolamine-forming) (MAR07601), EC 1.14.99.19
   1-alkyl-2-acylglycerophosphoethanolamine + H+ + NADPH + O2 => 2 H2O + NADP+ + O-1-alk-1-enyl-2-acyl-sn-glycero-3-phosphoethanolamine  (cytosol)

276. plasmenylethanolamine 2-acylhydrolase (MAR07603), EC 3.1.1.4
   H2O + O-1-alk-1-enyl-2-acyl-sn-glycero-3-phosphoethanolamine => 1-(1-alkenyl)-sn-glycero-3-phosphoethanolamine + H+ + fatty acid pool  (cytosol)
   Genes: PLA2G10 or PLA2G3 or PLA2G4C or PLA2G4A or PLA2G2D or PLA2G12A or PLA2G5 or PLA2G2F or PLA2G4D or PLB1 or PLA2G4F or PLA2G1B or PLAAT3 or PLA2G6 or PLA2G4E or PLA2G2A or PLA2G2E or PLA2G4B

277. Acyl-CoA:1-alkenylglycerophosphoethanolamine O-acyltransferase (MAR07602), EC 2.3.1.23
   1-(1-alkenyl)-sn-glycero-3-phosphoethanolamine + acyl-CoA pool => CoA + O-1-alk-1-enyl-2-acyl-sn-glycero-3-phosphoethanolamine  (cytosol)
   Genes: LPCAT2 or LPCAT3 or LPCAT1 or LPCAT4

278. (reversible) (MAR07604_REV), EC 2.7.8.1
   CMP + H+ + O-1-alk-1-enyl-2-acyl-sn-glycero-3-phosphoethanolamine => 1-alkenyl-2-acylglycerol + CDP-ethanolamine  (cytosol)
   Genes: CEPT1 or SELENOI

279. MAR07604, EC 2.7.8.1
   1-alkenyl-2-acylglycerol + CDP-ethanolamine => CMP + H+ + O-1-alk-1-enyl-2-acyl-sn-glycero-3-phosphoethanolamine  (cytosol)
   Genes: CEPT1 or SELENOI

280. MAR07605, EC 3.1.4.4
   H2O + O-1-alk-1-enyl-2-acyl-sn-glycero-3-phosphoethanolamine => 2-acyl-1-(1-alkenyl)-sn-glycero-3-phosphate + ethanolamine + H+  (cytosol)
   Genes: PLD1 or PLD2

281. Lysoplasmalogen ethanolamine phosphohydrolase (MAR07606), EC 3.1.4.38
   1-(1-alkenyl)-sn-glycero-3-phosphoethanolamine + H2O => 1-(1-alkenyl)-sn-glycerol + ethanolamine-phosphate + H+  (cytosol)
   Genes: ENPP6

282. Sphinganine-1-phosphate pamlmitaldehyde-lyase (MAR00748), EC 4.1.2.27
   ethanolamine-phosphate + hexadecanal => sphinganine-1-phosphate  (cytosol)
   Genes: SGPL1

283. ethanolamine-phosphate phosphate-lyase (deaminating (MAR04296), EC 4.2.3.2
   ethanolamine-phosphate + H2O => acetaldehyde + H+ + NH3 + Pi  (cytosol)
   Genes: ETNPPL

284. Acetaldehyde:NADP+ oxidoreductase (MAR04283), EC 1.2.1.5
   acetaldehyde + H2O + NADP+ => acetate + 2 H+ + NADPH  (cytosol)
   Genes: ALDH3B1 or ALDH3A1 or ALDH3B2 or ALDH1A3

285. (reversible) (MAR04199_REV), EC 3.5.1.14
   acetate + alanine => H2O + N-acetyl-L-alanine  (cytosol)
   Genes: ACY1

286. MAR04199, EC 3.5.1.14
   H2O + N-acetyl-L-alanine => acetate + alanine  (cytosol)
   Genes: ACY1

287. (reversible) (MAR05339_REV), EC 3.5.1.-
   acetate + S-[2-carboxy-1-(1H-imidazol-4-yl)ethyl]-L-cysteine => H2O + N-acetyl-S-[2-carboxy-1-(1H-imidazol-4-yl)ethyl]-L-cysteine  (cytosol)
   Genes: SIRT2 or SIRT6 or ACER3 or SIRT1 or SIRT5 or OARD1 or ACY3 or MACROD1 or NAAA or SIRT3 or NTAQ1 or NTAN1 or MACROD2 or SIRT7

288. MAR05339, EC 3.5.1.-
   H2O + N-acetyl-S-[2-carboxy-1-(1H-imidazol-4-yl)ethyl]-L-cysteine => acetate + S-[2-carboxy-1-(1H-imidazol-4-yl)ethyl]-L-cysteine  (cytosol)
   Genes: SIRT2 or SIRT6 or ACER3 or SIRT1 or SIRT5 or OARD1 or ACY3 or MACROD1 or NAAA or SIRT3 or NTAQ1 or NTAN1 or MACROD2 or SIRT7

289. (reversible) (MAR06969_REV), EC 3.5.1.15
   acetate + asparagine => H2O + N-acetyl-L-asparagine  (cytosol)
   Genes: ASPA or ACY3

290. MAR06969, EC 3.5.1.15
   H2O + N-acetyl-L-asparagine => acetate + asparagine  (cytosol)
   Genes: ASPA or ACY3

291. N2-Acetyl-L-ornithine amidohydrolase (reversible) (MAR08425_REV), EC 3.5.1.14
   acetate + ornithine => H2O + N-acetylornithine  (cytosol)
   Genes: ACY1

292. N2-Acetyl-L-ornithine amidohydrolase (MAR08425), EC 3.5.1.14
   H2O + N-acetylornithine => acetate + ornithine  (cytosol)
   Genes: ACY1

293. Hydrolysis of Acetyl-Lysine (reversible) (MAR09952_REV), EC 3.5.1.17
   acetate + lysine => H2O + Acetyl-L-Lysine  (cytosol)

294. Hydrolysis of Acetyl-Lysine (MAR09952), EC 3.5.1.17
   H2O + Acetyl-L-Lysine => acetate + lysine  (cytosol)

295. Generic Human Biomass Reaction (MAR04413)
   0.505626 alanine [cytosol] + 0.35926 arginine [cytosol] + 0.279425 asparagine [cytosol] + 0.352607 aspartate [cytosol] + 20.7045 ATP [cytosol] + 0.020401 cholesterol [cytosol] + 0.011658 CL pool [cytosol] + 0.039036 CTP [cytosol] + 0.046571 cysteine [cytosol] + 0.013183 dATP [nucleus] + 0.009442 dCTP [nucleus] + 0.009898 dGTP [nucleus] + 0.013091 dTTP [nucleus] + 0.275194 glucose-6-phosphate [cytosol] + 0.385872 glutamate [cytosol] + 0.325996 glutamine [cytosol] + 0.538891 glycine [cytosol] + 0.036117 GTP [cytosol] + 20.6508 H2O [cytosol] + 0.126406 histidine [cytosol] + 0.286078 isoleucine [cytosol] + 0.545544 leucine [cytosol] + 0.592114 lysine [cytosol] + 0.153018 methionine [cytosol] + 0.154463 PC-LD pool [cytosol] + 0.055374 PE-LD pool [cytosol] + 0.002914 PG-CL pool [cytosol] + 0.259466 phenylalanine [cytosol] + 0.023315 PI pool [cytosol] + 0.412484 proline [cytosol] + 0.005829 PS-LD pool [cytosol] + 0.392525 serine [cytosol] + 0.017486 SM pool [cytosol] + 0.31269 threonine [cytosol] + 0.013306 tryptophan [cytosol] + 0.159671 tyrosine [cytosol] + 0.053446 UTP [cytosol] + 0.352607 valine [cytosol] => 20.6508 ADP [cytosol] + 20.6508 H+ [cytosol] + 20.6508 Pi [cytosol] + biomass [cytosol] Closed in the default model.

296. L-lysine:tRNALys ligase (AMP-forming) (MAR05142), EC 6.1.1.6
   ATP + lysine + tRNA(lys) => AMP + L-lysyl-tRNA(lys) + PPi  (cytosol)
   Genes: KARS1

297. MAR05151
   1827 ATP + 13 glycyl-tRNA(gly) + 1828 H2O + 63 L-alanyl-tRNA(ala) + 27 L-arginyl-tRNA(arg) + 17 L-asparaginyl-tRNA(asn) + 36 L-aspartyl-tRNA(asp) + 35 L-cysteinyl-tRNA(cys) + 20 L-glutaminyl-tRNA(gln) + 62 L-glutamyl-tRNA(glu) + 16 L-histidyl-tRNA(his) + 9 L-isoleucyl-tRNA(ile) + 64 L-leucyl-tRNA(leu) + 60 L-lysyl-tRNA(lys) + 7 L-methionyl-tRNA(met) + 35 L-phenylalanyl-tRNA(phe) + 24 L-prolyl-tRNA(pro) + 28 L-seryl-tRNA(ser) + 29 L-threonyl-tRNA(thr) + 2 L-tryptophanyl-tRNA(trp) + 19 L-tyrosyl-tRNA(tyr) + 43 L-valyl-tRNA(val) => 1827 ADP + albumin + 2425 H+ + 1827 Pi + 63 tRNA(ala) + 27 tRNA(arg) + 17 tRNA(asn) + 36 tRNA(asp) + 35 tRNA(cys) + 20 tRNA(gln) + 62 tRNA(glu) + 13 tRNA(gly) + 16 tRNA(his) + 9 tRNA(ile) + 64 tRNA(leu) + 60 tRNA(lys) + 7 tRNA(met) + 35 tRNA(phe) + 24 tRNA(pro) + 28 tRNA(ser) + 29 tRNA(thr) + 2 tRNA(trp) + 19 tRNA(tyr) + 43 tRNA(val)  (cytosol)
   Genes: ALB

298. MAR05258
   albumin + 608 ATP + 1216 H2O => 608 ADP + 63 alanine + 27 arginine + 17 asparagine + 36 aspartate + 35 cysteine + 62 glutamate + 20 glutamine + 13 glycine + 619 H+ + 16 histidine + 9 isoleucine + 64 leucine + 60 lysine + 7 methionine + 35 phenylalanine + 608 Pi + 24 proline + 28 serine + 29 threonine + 2 tryptophan + 19 tyrosine + 43 valine  (cytosol)
   Genes: ALB

299. L-Alanine:2-oxoglutarate aminotransferase (MAR03899), EC 2.6.1.2
   AKG + alanine => glutamate + pyruvate  (cytosol)
   Genes: GPT

300. (reversible) (MAR02556_REV), EC 2.3.2.2
   glutamate + leukotriene D5 => H2O + leukotriene C5  (cytosol)
   Genes: GGT5 or GGT1 or GGTLC2 or GGT7 or GGT6 or GGTLC3

301. (reversible) (MAR02552_REV), EC 4.4.1.20
   leukotriene C5 => GSH + leukotriene A5  (cytosol)
   Genes: LTC4S

302. Glutathione: 5-HPETE oxidoreductase (MAR00960), EC 1.11.1.9
   5(S)-HPETE + 2 GSH => 5(S)-HETE + GSSG + H2O  (cytosol)
   Genes: GPX7 or PRDX6 or GPX8 or GPX4 or GPX2 or GPX6 or GPX3 or GPX5 or GPX1

303. MAR00961, EC 1.13.11.31
   5(S)-HETE + 2 H+ + O2 => H2O + leukotriene B4  (cytosol)
   Genes: ALOX12

304. MAR01100, EC 1.1.1.184
   leukotriene B4 + NAD+ => 12-keto-LTB4 + H+ + NADH  (cytosol)
   Genes: DHRS4 or CBR1 or CBR3

305. MAR01107, EC 1.14.13.30
   12-keto-LTB4 + H+ + NADPH + O2 => 12-oxo-20-hydroxy-LTB4 + H2O + NADP+  (cytosol)
   Genes: CYP4F11 or CYP4F22 or CYP4F2 or CYP4F8 or CYP4F3